One subsystem of SsalmonicidaATCC50377 (maureencarey/paradigm), a genome-scale metabolic model of an organism or community that the file does not name: 46 reactions and 54 genes.
The model file names no subsystems; reactions are grouped by the subsystem or pathway that their identifiers have in BiGG, VMH, KEGG or MetaCyc, so a group may be only a fragment of its pathway.

1. N-acetyl-D-mannosamine kinase, EC 2.7.1.60
   N-Acetyl-D-mannosamine + ATP => N-Acetyl-D-mannosamine 6-phosphate + ADP + H+  (cytoplasm)
   Genes: SS50377_11060-t26_1-p1 or SS50377_17536-t26_1-p1
   Rhea 25255, 25253; KEGG R02705; MetaNetX MNXR95805

2. Lactaldehyde dehydrogenase, EC 1.2.1.22
   H2O + L-Lactaldehyde + NAD+ => 2 H+ + L-Lactate + NADH  (cytoplasm)
   Genes: SS50377_17068-t26_1-p1
   Rhea 14277, 14278; KEGG R01446; MetaNetX MNXR101018

3. Ribokinase, EC 2.7.1.15
   ATP + D-Ribose => ADP + H+ + Alpha-D-Ribose 5-phosphate  (cytoplasm)
   Genes: SS50377_12518-t26_1-p1
   MetaNetX MNXR103431

4. L-fucose isomerase, EC 5.3.1.3
   D Arabinose => D-Ribulose  (cytoplasm)
   Genes: SS50377_12127-t26_1-p1
   Rhea 13850, 13849; KEGG R01577; MetaNetX MNXR95909

5. Galactokinase, EC 2.7.1.6
   ATP + D-Galactose => ADP + Alpha-D-Galactose 1-phosphate + H+  (cytoplasm)
   Genes: SS50377_19102-t26_1-p1 or SS50377_16203 or SS50377_16680-t26_1-p1
   Rhea 13554, 13556; KEGG R01092; MetaNetX MNXR99985

6. Phosphofructokinase, EC 2.7.1.144, 2.7.1.11, 2.7.1.56
   ATP + D-Tagatose 6-phosphate => ADP + H+ + D-Tagatose 1,6-biphosphate  (cytoplasm)
   Genes: SS50377_14240-t26_1-p1
   Rhea 12422, 12421; KEGG R03236; MetaNetX MNXR102509

7. Tagatose-bisphosphate aldolase, EC 4.1.2.40
   D-Tagatose 1,6-biphosphate => Dihydroxyacetone phosphate + Glyceraldehyde 3-phosphate  (cytoplasm)
   Genes: SS50377_10475-t26_1-p1
   Rhea 22951, 22948; KEGG R01069; MetaNetX MNXR104798

8. Alcohol dehydrogenase (butanol), EC 1.1.1.-
   Butanol + NAD+ => Butanal + H+ + NADH  (cytoplasm)
   Genes: SS50377_15735-t26_1-p1 or SS50377_16326-t26_1-p1
   Rhea 33202, 33199; KEGG R03544; MetaNetX MNXR95728

9. Aldehyde dehydrogenase (butanal, NAD)
   Butanal + H2O + NAD+ => Butyrate (n-C4:0) + 2 H+ + NADH  (cytoplasm)
   Genes: SS50377_17068-t26_1-p1
   MetaNetX MNXR95755

10. 2,5-diketo-D-gluconate reductase
   2,5-diketo-D-gluconate + H+ + NADPH => 2-Dehydro-L-gulonate + NADP+  (cytoplasm)
   Genes: SS50377_13549-t26_1-p1 or SS50377_14332-t26_1-p1 or SS50377_16291-t26_1-p1
   MetaNetX MNXR97489

11. Glucosamine-6-phosphate deaminase, EC 3.5.99.6
   D-Glucosamine 6-phosphate + H2O => D-Fructose 6-phosphate + Ammonium  (cytoplasm)
   Genes: SS50377_10679-t26_1-p1 or SS50377_10983-t26_1-p1 or SS50377_11665-t26_1-p1 or SS50377_14182-t26_1-p1
   KEGG R00765; MetaNetX MNXR99905

12. Hexokinase (D-mannose:ATP), EC 2.7.1.1, 2.7.1.7
   ATP + D-Mannose => ADP + H+ + D-Mannose 6-phosphate  (cytoplasm)
   Genes: SS50377_19147-t26_1-p1
   Rhea 11031, 11029; KEGG R01326; MetaNetX MNXR95795

13. Mannose-6-phosphate isomerase, EC 5.3.1.8
   D-Mannose 6-phosphate => D-Fructose 6-phosphate  (cytoplasm)
   Genes: SS50377_17537-t26_1-p1
   KEGG R01819; MetaNetX MNXR101382

14. UDPglucose 4-epimerase, EC 5.1.3.2
   UDPglucose => UDPgalactose  (cytoplasm)
   Genes: SS50377_15347-t26_1-p1 or SS50377_17325-t26_1-p1 or SS50377_17322-t26_1-p1
   Rhea 22169, 22171; KEGG R00291; MetaNetX MNXR143428

15. Alcohol dehydrogenase (glycerol), EC 1.1.1.21, 1.1.1.72
   D-Glyceraldehyde + H+ + NADH => Glycerol + NAD+  (cytoplasm)
   Genes: (SS50377_15548-t26_1-p1 and SS50377_15735-t26_1-p1) or SS50377_13549-t26_1-p1
   Rhea 30030, 30028; KEGG R01036; MetaNetX MNXR95709

16. Glycerol kinase, EC 2.7.1.30
   ATP + Glycerol => ADP + Glycerol 3-phosphate + H+  (cytoplasm)
   Genes: SS50377_16206-t26_1-p1
   Rhea 21647, 21646; KEGG R00847; MetaNetX MNXR100348

17. Allose 6-phosphate isomerase, EC 5.3.1.6
   D-Allose 6-phosphate => Allulose 6-phosphate  (cytoplasm)
   Genes: SS50377_16165-t26_1-p1
   Rhea 28433, 28431; KEGG R09030; MetaNetX MNXR95766

18. Lacaldehyde reductase (S-propane-1,2-diol forming), EC 1.1.1.77
   H+ + L-Lactaldehyde + NADH => (S)-Propane-1,2-diol + NAD+  (cytoplasm)
   Genes: SS50377_14312-t26_1-p1 or SS50377_15735-t26_1-p1 or SS50377_17068-t26_1-p1
   Rhea 15934, 15935; KEGG R02258; MetaNetX MNXR95714

19. Phosphomannomutase, EC 5.4.2.8
   D-Mannose 1-phosphate => D-Mannose 6-phosphate  (cytoplasm)
   Genes: SS50377_10853-t26_1-p1 or SS50377_14999-t26_1-p1
   Rhea 11143, 11140; KEGG R01818; MetaNetX MNXR101729

20. Phosphopentomutase, EC 5.4.2.7, 5.4.2.2
   Alpha-D-Ribose 1-phosphate => Alpha-D-Ribose 5-phosphate  (cytoplasm)
   Genes: SS50377_10853-t26_1-p1 or SS50377_14999-t26_1-p1
   MetaNetX MNXR103115

21. Xylulokinase, EC 2.7.1.17
   ATP + D-Xylulose => ADP + H+ + D-Xylulose 5-phosphate  (cytoplasm)
   Genes: SS50377_13429-t26_1-p1
   Rhea 10967, 10965; KEGG R01639; MetaNetX MNXR105255

22. Glycogen synthase  UDPGlc
   UDPglucose => Glycogen + H+ + UDP  (cytoplasm)
   Genes: SS50377_16125-t26_1-p1
   MetaNetX MNXR143136

23. Glucan 1 4 alpha glucosidase
   Glycogen + H2O => D-Glucose  (cytoplasm)
   Genes: SS50377_13803-t26_1-p1 or SS50377_14945-t26_1-p1
   MetaNetX MNXR100180

24. D-glucose O-acetyltransferase, EC 2.3.1.79
   Acetyl-CoA + D-Glucose => 6-Acetyl-D-glucose + CoA  (cytoplasm)
   Genes: SS50377_12068-t26_1-p1
   MetaNetX MNXR143129

25. Glycogen  starch  synthase
   H2O + UDPglucose => 1 4 alpha D Glucosyl n C6H12O6 + H+ + UDP  (cytoplasm)
   Genes: SS50377_16125-t26_1-p1
   MetaNetX MNXR143144

26. 1 4 alpha glucan branching enzyme
   1 4 alpha D Glucosyl n C6H12O6 => Glycogen + H2O  (cytoplasm)
   Genes: SS50377_14945-t26_1-p1
   MetaNetX MNXR100054

27. Trehalose-phosphatase, EC 3.1.3.12
   H2O + Alpha,alpha'-Trehalose 6-phosphate => Phosphate + Trehalose  (cytoplasm)
   Genes: SS50377_10036
   Rhea 23422, 23421; KEGG R02778, R06228; MetaNetX MNXR104926

28. Maltose trehalose isomerase, EC 5.4.99.16
   Trehalose => Maltose  (cytoplasm)
   Rhea 15145, 15148; KEGG R06218, R01557; MetaNetX MNXR101757

29. Amylomaltase (maltopentaose), EC 2.4.1.25
   Maltose + Maltopentaose => D-Glucose + Maltohexaose  (cytoplasm)
   Genes: SS50377_10338-t26_1-p1 or SS50377_12009-t26_1-p1
   MetaNetX MNXR95802

30. Maltodextrin phosphorylase (maltohexaose), EC 2.4.1.1
   Maltohexaose + Phosphate => D-Glucose 1-phosphate + Maltopentaose  (cytoplasm)
   Genes: SS50377_10547-t26_1-p1
   Rhea 29685, 29686; MetaNetX MNXR101633

31. Phosphoglucomutase, EC 5.4.2.5, 5.4.2.8, 5.4.2.2
   D-Glucose 1-phosphate => D-Glucose 6-phosphate  (cytoplasm)
   Genes: SS50377_10853-t26_1-p1 or SS50377_12606-t26_1-p1 or SS50377_14999-t26_1-p1 or SS50377_15192-t26_1-p1 or SS50377_18308-t26_1-p1 or SS50377_19067-t26_1-p1
   KEGG R08639; MetaNetX MNXR102548

32. Maltodextrin phosphorylase (maltopentaose), EC 2.4.1.1
   Maltopentaose + Phosphate => D-Glucose 1-phosphate + Maltotetraose  (cytoplasm)
   Genes: SS50377_10547-t26_1-p1
   Rhea 29648, 29647; MetaNetX MNXR101632

33. Amylomaltase (maltotetraose), EC 2.4.1.25
   Maltose + Maltotetraose => D-Glucose + Maltopentaose  (cytoplasm)
   Genes: SS50377_10338-t26_1-p1 or SS50377_12009-t26_1-p1
   MetaNetX MNXR95801

34. Maltooligosyltrehalose synthase (maltotetraose)
   Maltotetraose => Maltosyltrehalose  (cytoplasm)
   MetaNetX MNXR101711

35. Amylomaltase (maltohexaose), EC 2.4.1.25
   Maltose + Maltohexaose => D-Glucose + Maltoheptaose  (cytoplasm)
   Genes: SS50377_10338-t26_1-p1 or SS50377_12009-t26_1-p1
   MetaNetX MNXR95803

36. Maltodextrin phosphorylase (maltoheptaose), EC 2.4.1.1
   Maltoheptaose + Phosphate => D-Glucose 1-phosphate + Maltohexaose  (cytoplasm)
   Genes: SS50377_10547-t26_1-p1
   MetaNetX MNXR101634

37. Amylomaltase (maltotriose), EC 2.4.1.25
   Maltose + Maltotriose => D-Glucose + Maltotetraose  (cytoplasm)
   Genes: SS50377_10338-t26_1-p1 or SS50377_12009-t26_1-p1
   MetaNetX MNXR95800

38. Maltose O-acetyltransferase, EC 2.3.1.79
   Acetyl-CoA + Maltose => Acetyl-maltose + CoA  (cytoplasm)
   Genes: SS50377_12068-t26_1-p1
   KEGG R06251, R01556; MetaNetX MNXR101351

39. Phosphoglycolate phosphatase, EC 3.1.3.18
   2-Phosphoglycolate + H2O => Glycolate + Phosphate  (cytoplasm)
   Genes: SS50377_10720 or SS50377_12000
   Rhea 14371, 14369; KEGG R01334; MetaNetX MNXR102543

40. 2-methylcitrate synthase, EC 2.3.3.5
   H2O + Oxaloacetate + Propanoyl-CoA => 2-Methylcitrate + CoA + H+  (cytoplasm)
   Genes: SS50377_12327 or SS50377_14009 or SS50377_16803 or SS50377_16807 or SS50377_17588 or SS50377_19075 or SS50377_19208
   Rhea 23780, 23782; KEGG R00931; MetaNetX MNXR101417

41. Deoxyribokinase, EC 2.7.1.15
   ATP + Deoxyribose => 2-Deoxy-D-ribose 5-phosphate + ADP + H+  (cytoplasm)
   Genes: SS50377_12518
   KEGG R02750; MetaNetX MNXR97781

42. Deoxyribose-phosphate aldolase, EC 4.1.2.4
   2-Deoxy-D-ribose 5-phosphate => Acetaldehyde + Glyceraldehyde 3-phosphate  (cytoplasm)
   Genes: SS50377_17250-t26_1-p1
   Rhea 12822, 12821; KEGG R01066; MetaNetX MNXR97787

43. Aldehyde dehydrogenase (acetaldehyde, NAD), EC 1.2.1.5, 1.2.1.3
   Acetaldehyde + H2O + NAD+ => Acetate + 2 H+ + NADH  (cytoplasm)
   Genes: SS50377_17068-t26_1-p1
   Rhea 25296, 25297; KEGG R00710; MetaNetX MNXR95749

44. Aldehyde dehydrogenase (acetaldehyde, NADP), EC 1.2.1.4, 1.2.1.-, 1.2.1.5
   Acetaldehyde + H2O + NADP+ => Acetate + 2 H+ + NADPH  (cytoplasm)
   Rhea 25298, 25300; KEGG R00711; MetaNetX MNXR95750

45. Acetaldehyde condensation
   2 Acetaldehyde => R Acetoin  (cytoplasm)
   MetaNetX MNXR95211

46. Glycine transaminase, EC 2.6.1.44, 2.6.1.4
   L-Glutamate + Glyoxylate => 2-Oxoglutarate + Glycine  (cytoplasm)
   Rhea 14089, 14090; KEGG R00372; MetaNetX MNXR100364

Subsystem: Alternate Carbon Metabolism